Exchange and demand reactions in Saccharomyces cerevisiae S288C (part 3 of 4)
Subsystem of modelSCE_Humantransferin (edkerk/pcSecYeastSpecies), a genome-scale metabolic model of Saccharomyces cerevisiae S288C. It holds 6716 reactions.

Boundary reactions, cytoplasm, leaves the system: r_3106_complex; r_3107_complex; r_3108_complex; r_3109_complex; r_3110_complex; r_3111_complex; r_3112_1_complex; r_3112_2_complex; r_3113_1_complex; r_3113_2_complex; r_3114_1_complex; r_3114_2_complex; r_3115_1_complex; r_3115_2_complex; r_3116_1_complex; r_3116_2_complex; r_3117_1_complex; r_3117_2_complex; r_3118_1_complex; r_3118_2_complex; r_3119_1_complex; r_3119_2_complex; r_3120_1_complex; r_3120_2_complex; r_3120_3_complex; r_3121_1_complex; r_3121_2_complex; r_3121_3_complex; r_3122_1_complex; r_3122_2_complex; r_3122_3_complex; r_3123_1_complex; r_3123_2_complex; r_3123_3_complex; r_3124_1_complex; r_3124_2_complex; r_3124_3_complex; r_3125_1_complex; r_3125_2_complex; r_3125_3_complex; r_3126_1_complex; r_3126_2_complex; r_3126_3_complex; r_3127_1_complex; r_3127_2_complex; r_3127_3_complex; r_3128_complex; r_3129_complex; r_3130_complex; r_3131_complex; r_3132_complex; r_3133_complex; r_3134_complex; r_3135_complex; r_3136_complex; r_3137_complex; r_3138_complex; r_3139_complex; r_3140_complex; r_3141_complex; r_3142_complex; r_3143_complex; r_3144_1_complex; r_3144_2_complex; r_3145_1_complex; r_3145_2_complex; r_3146_1_complex; r_3146_2_complex; r_3147_1_complex; r_3147_2_complex; r_3148_1_complex; r_3148_2_complex; r_3149_1_complex; r_3149_2_complex; r_3150_1_complex; r_3150_2_complex; r_3151_1_complex; r_3151_2_complex; r_3152_1_complex; r_3152_2_complex; r_3153_1_complex; r_3153_2_complex; r_3154_1_complex; r_3154_2_complex; r_3155_1_complex; r_3155_2_complex; r_3156_1_complex; r_3156_2_complex; r_3157_1_complex; r_3157_2_complex; r_3158_1_complex; r_3158_2_complex; r_3159_1_complex; r_3159_2_complex; r_3160_complex; r_3161_complex; r_3162_complex; r_3163_complex; r_3164_complex; r_3165_complex; r_3166_complex; r_3167_complex; r_3168_complex; r_3169_complex; r_3170_complex; r_3171_complex; r_3172_complex; r_3173_complex; r_3174_complex; r_3175_complex; r_3176_1_complex; r_3176_2_complex; r_3177_1_complex; r_3177_2_complex; r_3178_1_complex; r_3178_2_complex; r_3179_1_complex; r_3179_2_complex; r_3180_1_complex; r_3180_2_complex; r_3181_1_complex; r_3181_2_complex; r_3182_1_complex; r_3182_2_complex; r_3183_1_complex; r_3183_2_complex; r_3184_1_complex; r_3184_2_complex; r_3185_1_complex; r_3185_2_complex; r_3186_1_complex; r_3186_2_complex; r_3187_1_complex; r_3187_2_complex; r_3188_1_complex; r_3188_2_complex; r_3189_1_complex; r_3189_2_complex; r_3190_1_complex; r_3190_2_complex; r_3191_1_complex; r_3191_2_complex; r_3192_1_complex; r_3192_2_complex; r_3192_3_complex; r_3193_1_complex; r_3193_2_complex; r_3193_3_complex; r_3194_1_complex; r_3194_2_complex.
Boundary reactions, cytoplasm, leaves the system: r_3194_3_complex; r_3195_1_complex; r_3195_2_complex; r_3195_3_complex; r_3196_1_complex; r_3196_2_complex; r_3196_3_complex; r_3197_1_complex; r_3197_2_complex; r_3197_3_complex; r_3198_1_complex; r_3198_2_complex; r_3198_3_complex; r_3199_1_complex; r_3199_2_complex; r_3199_3_complex; r_3200_1_complex; r_3200_2_complex; r_3200_3_complex; r_3201_1_complex; r_3201_2_complex; r_3201_3_complex; r_3202_1_complex; r_3202_2_complex; r_3202_3_complex; r_3203_1_complex; r_3203_2_complex; r_3203_3_complex; r_3204_1_complex; r_3204_2_complex; r_3204_3_complex; r_3205_1_complex; r_3205_2_complex; r_3205_3_complex; r_3206_1_complex; r_3206_2_complex; r_3206_3_complex; r_3207_1_complex; r_3207_2_complex; r_3207_3_complex; r_3208_complex; r_3209_complex; r_3210_complex; r_3211_complex; r_3212_complex; r_3213_complex; r_3214_complex; r_3215_complex; r_3216_complex; r_3217_complex; r_3218_complex; r_3219_complex; r_3220_complex; r_3221_complex; r_3222_complex; r_3223_complex; r_3224_complex; r_3225_complex; r_3226_complex; r_3227_complex; r_3228_complex; r_3229_complex; r_3230_complex; r_3231_complex; r_3232_complex; r_3233_complex; r_3234_complex; r_3235_complex; r_3236_complex; r_3237_complex; r_3238_complex; r_3239_complex; r_3240_complex; r_3241_complex; r_3242_complex; r_3243_complex; r_3244_complex; r_3245_complex; r_3246_complex; r_3247_complex; r_3248_complex; r_3249_complex; r_3250_complex; r_3251_complex; r_3252_1_complex; r_3252_2_complex; r_3253_1_complex; r_3253_2_complex; r_3254_complex; r_3255_complex; r_3256_complex; r_3257_complex; r_3258_complex; r_3259_complex; r_3260_complex; r_3261_complex; r_3262_complex; r_3263_complex; r_3264_1_complex; r_3264_2_complex; r_3264_3_complex; r_3264_4_complex; r_3264_5_complex; r_3265_1_complex; r_3265_2_complex; r_3265_3_complex; r_3265_4_complex; r_3266_1_complex; r_3266_2_complex; r_3266_3_complex; r_3266_4_complex; r_3267_1_complex; r_3267_2_complex; r_3267_3_complex; r_3267_4_complex; r_3268_1_complex; r_3268_2_complex; r_3268_3_complex; r_3268_4_complex; r_3269_1_complex; r_3269_2_complex; r_3269_3_complex; r_3269_4_complex; r_3270_1_complex; r_3270_2_complex; r_3270_3_complex; r_3270_4_complex; r_3271_1_complex; r_3271_2_complex; r_3271_3_complex; r_3271_4_complex; r_3272_1_complex; r_3272_2_complex; r_3272_3_complex; r_3272_4_complex; r_3273_1_complex; r_3273_2_complex; r_3273_3_complex; r_3273_4_complex; r_3274_1_complex; r_3274_2_complex; r_3274_3_complex; r_3274_4_complex; r_3275_1_complex; r_3275_2_complex; r_3275_3_complex; r_3275_4_complex; r_3276_1_complex; r_3276_2_complex; r_3276_3_complex.
Boundary reactions, cytoplasm, leaves the system: r_3276_4_complex; r_3277_1_complex; r_3277_2_complex; r_3277_3_complex; r_3277_4_complex; r_3278_1_complex; r_3278_2_complex; r_3278_3_complex; r_3278_4_complex; r_3279_1_complex; r_3279_2_complex; r_3279_3_complex; r_3279_4_complex; r_3280_1_complex; r_3280_2_complex; r_3280_3_complex; r_3280_4_complex; r_3281_1_complex; r_3281_2_complex; r_3281_3_complex; r_3281_4_complex; r_3282_1_complex; r_3282_2_complex; r_3282_3_complex; r_3282_4_complex; r_3283_1_complex; r_3283_2_complex; r_3283_3_complex; r_3283_4_complex; r_3284_1_complex; r_3284_2_complex; r_3284_3_complex; r_3284_4_complex; r_3285_1_complex; r_3285_2_complex; r_3285_3_complex; r_3285_4_complex; r_3286_1_complex; r_3286_2_complex; r_3286_3_complex; r_3286_4_complex; r_3287_1_complex; r_3287_2_complex; r_3287_3_complex; r_3287_4_complex; r_3288_1_complex; r_3288_2_complex; r_3288_3_complex; r_3288_4_complex; r_3289_1_complex; r_3289_2_complex; r_3289_3_complex; r_3289_4_complex; r_3290_1_complex; r_3290_2_complex; r_3290_3_complex; r_3290_4_complex; r_3291_1_complex; r_3291_2_complex; r_3291_3_complex; r_3291_4_complex; r_3292_1_complex; r_3292_2_complex; r_3292_3_complex; r_3292_4_complex; r_3293_1_complex; r_3293_2_complex; r_3293_3_complex; r_3293_4_complex; r_3294_1_complex; r_3294_2_complex; r_3294_3_complex; r_3294_4_complex; r_3295_1_complex; r_3295_2_complex; r_3295_3_complex; r_3295_4_complex; r_3296_complex; r_3297_1_complex; r_3297_2_complex; r_3298_complex; r_3299_complex; r_3300_complex; r_3301_complex; r_3302_complex; r_3303_complex; r_3304_complex; r_3305_complex; r_3306_complex; r_3307_complex; r_3308_complex; r_3309_complex; r_3310_complex; r_3311_complex; r_3312_complex; r_3313_complex; r_3314_complex; r_3315_complex; r_3316_complex; r_3317_complex; r_3318_complex; r_3319_complex; r_3320_complex; r_3321_complex; r_3322_complex; r_3323_complex; r_3324_complex; r_3325_complex; r_3326_complex; r_3327_complex; r_3328_complex; r_3329_complex; r_3330_complex; r_3331_complex; r_3348_complex; r_3349_complex; r_3350_complex; r_3351_complex; r_3352_complex; r_3353_complex; r_3354_complex; r_3355_complex; r_3356_complex; r_3357_complex; r_3358_complex; r_3359_complex; r_3360_complex; r_3361_complex; r_3362_complex; r_3363_complex; r_3364_complex; r_3365_complex; r_3366_complex; r_3367_complex; r_3368_complex; r_3369_complex; r_3370_complex; r_3371_complex; r_3372_complex; r_3373_complex; r_3374_complex; r_3375_complex; r_3376_complex; r_3377_complex; r_3378_complex; r_3379_complex; r_3380_complex; r_3381_complex; r_3382_complex; r_3383_complex.
Boundary reactions, cytoplasm, leaves the system: r_3384_complex; r_3385_complex; r_3386_complex; r_3387_complex; r_3388_complex; r_3389_complex; r_3390_complex; r_3391_complex; r_3392_complex; r_3393_complex; r_3394_complex; r_3395_complex; r_3396_complex; r_3397_complex; r_3398_complex; r_3399_complex; r_3400_complex; r_3401_complex; r_3402_complex; r_3403_complex; r_3404_complex; r_3405_complex; r_3406_complex; r_3407_complex; r_3408_complex; r_3409_complex; r_3410_complex; r_3411_complex; r_3412_complex; r_3413_complex; r_3414_complex; r_3415_complex; r_3416_complex; r_3417_complex; r_3418_complex; r_3419_complex; r_3420_complex; r_3421_complex; r_3422_complex; r_3423_complex; r_3424_complex; r_3425_complex; r_3426_complex; r_3427_complex; r_3428_complex; r_3429_complex; r_3430_complex; r_3431_complex; r_3432_complex; r_3433_complex; r_3434_complex; r_3435_complex; r_3436_complex; r_3437_complex; r_3438_complex; r_3439_complex; r_3440_complex; r_3441_complex; r_3442_complex; r_3443_complex; r_3444_complex; r_3445_complex; r_3446_complex; r_3447_complex; r_3448_complex; r_3449_complex; r_3450_complex; r_3451_complex; r_3452_complex; r_3453_complex; r_3454_complex; r_3455_complex; r_3456_complex; r_3457_complex; r_3458_complex; r_3459_complex; r_3460_complex; r_3461_complex; r_3462_complex; r_3463_complex; r_3464_complex; r_3465_complex; r_3466_complex; r_3467_complex; r_3468_complex; r_3469_complex; r_3470_complex; r_3471_complex; r_3472_complex; r_3473_complex; r_3474_complex; r_3475_complex; r_3476_complex; r_3477_complex; r_3478_complex; r_3479_complex; r_3480_complex; r_3481_complex; r_3482_complex; r_3483_complex; r_3484_complex; r_3485_complex; r_3486_complex; r_3487_complex; r_3488_complex; r_3489_complex; r_3490_complex; r_3491_complex; r_3492_complex; r_3493_complex; r_3494_complex; r_3495_complex; r_3496_complex; r_3497_complex; r_3498_complex; r_3499_complex; r_3500_complex; r_3501_complex; r_3502_complex; r_3503_complex; r_3504_complex; r_3505_complex; r_3506_complex; r_3507_complex; r_3526_1_fwd_complex; r_3526_1_rvs_complex; r_3526_2_fwd_complex; r_3526_2_rvs_complex; r_3545_fwd_complex; r_3545_rvs_complex; r_3604_1_fwd_complex; r_3604_1_rvs_complex; r_3604_2_fwd_complex; r_3604_2_rvs_complex; r_3604_3_fwd_complex; r_3604_3_rvs_complex; r_3605_1_fwd_complex; r_3605_1_rvs_complex; r_3605_2_fwd_complex; r_3605_2_rvs_complex; r_3605_3_fwd_complex; r_3605_3_rvs_complex; r_3606_fwd_complex; r_3606_rvs_complex; r_3607_fwd_complex; r_3607_rvs_complex; r_3649_fwd_complex; r_3649_rvs_complex; r_3680_fwd_complex; r_3680_rvs_complex.
Boundary reactions, cytoplasm, leaves the system: r_3813_1_fwd_complex; r_3813_1_rvs_complex; r_3813_2_fwd_complex; r_3813_2_rvs_complex; r_3814_1_fwd_complex; r_3814_1_rvs_complex; r_3814_2_fwd_complex; r_3814_2_rvs_complex; r_3815_1_fwd_complex; r_3815_1_rvs_complex; r_3815_2_fwd_complex; r_3815_2_rvs_complex; r_3816_1_fwd_complex; r_3816_1_rvs_complex; r_3816_2_fwd_complex; r_3816_2_rvs_complex; r_3817_1_fwd_complex; r_3817_1_rvs_complex; r_3817_2_fwd_complex; r_3817_2_rvs_complex; r_3818_1_fwd_complex; r_3818_1_rvs_complex; r_3818_2_fwd_complex; r_3818_2_rvs_complex; r_3819_1_fwd_complex; r_3819_1_rvs_complex; r_3819_2_fwd_complex; r_3819_2_rvs_complex; r_3820_1_fwd_complex; r_3820_1_rvs_complex; r_3820_2_fwd_complex; r_3820_2_rvs_complex; r_3821_fwd_complex; r_3821_rvs_complex; r_3822_fwd_complex; r_3822_rvs_complex; r_3823_fwd_complex; r_3823_rvs_complex; r_3824_fwd_complex; r_3824_rvs_complex; r_3825_fwd_complex; r_3825_rvs_complex; r_3826_fwd_complex; r_3826_rvs_complex; r_3827_fwd_complex; r_3827_rvs_complex; r_3828_fwd_complex; r_3828_rvs_complex; r_3885_fwd_complex; r_3885_rvs_complex; r_3886_fwd_complex; r_3886_rvs_complex; r_3887_fwd_complex; r_3887_rvs_complex; r_3888_fwd_complex; r_3888_rvs_complex; r_3889_fwd_complex; r_3889_rvs_complex; r_3890_fwd_complex; r_3890_rvs_complex; r_3891_fwd_complex; r_3891_rvs_complex; r_3892_fwd_complex; r_3892_rvs_complex; r_3893_fwd_complex; r_3893_rvs_complex; r_3894_fwd_complex; r_3894_rvs_complex; r_3895_fwd_complex; r_3895_rvs_complex; r_3896_fwd_complex; r_3896_rvs_complex; r_3897_fwd_complex; r_3897_rvs_complex; r_3898_fwd_complex; r_3898_rvs_complex; r_3899_fwd_complex; r_3899_rvs_complex; r_3900_fwd_complex; r_3900_rvs_complex; r_3959_fwd_complex; r_3959_rvs_complex; r_3960_fwd_complex; r_3960_rvs_complex; r_3961_1_fwd_complex; r_3961_1_rvs_complex; r_3961_2_fwd_complex; r_3961_2_rvs_complex; r_3961_3_fwd_complex; r_3961_3_rvs_complex; r_4039_fwd_complex; r_4039_rvs_complex; r_4042_complex; r_4045_complex; r_4152_1_fwd_complex; r_4152_1_rvs_complex; r_4152_2_fwd_complex; r_4152_2_rvs_complex; r_4153_fwd_complex; r_4153_rvs_complex; r_4154_fwd_complex; r_4154_rvs_complex; r_4155_complex; r_4156_1_fwd_complex; r_4156_1_rvs_complex; r_4156_2_fwd_complex; r_4156_2_rvs_complex; r_4157_1_fwd_complex; r_4157_1_rvs_complex; r_4157_2_fwd_complex; r_4157_2_rvs_complex; r_4158_fwd_complex; r_4158_rvs_complex; r_4159_fwd_complex; r_4159_rvs_complex; r_4160_fwd_complex; r_4160_rvs_complex; r_4161_1_fwd_complex; r_4161_1_rvs_complex; r_4161_2_fwd_complex; r_4161_2_rvs_complex; r_4162_1_fwd_complex; r_4162_1_rvs_complex; r_4162_2_fwd_complex; r_4162_2_rvs_complex; r_4163_1_fwd_complex; r_4163_1_rvs_complex; r_4163_2_fwd_complex; r_4163_2_rvs_complex; r_4164_fwd_complex; r_4164_rvs_complex; r_4165_fwd_complex; r_4165_rvs_complex; r_4166_fwd_complex; r_4166_rvs_complex; r_4167_fwd_complex; r_4167_rvs_complex; r_4168_1_fwd_complex; r_4168_1_rvs_complex; r_4168_2_fwd_complex; r_4168_2_rvs_complex; r_4169_1_fwd_complex; r_4169_1_rvs_complex; r_4169_2_fwd_complex; r_4169_2_rvs_complex; r_4170_fwd_complex; r_4170_rvs_complex; r_4171_complex; r_4172_complex; r_4173_fwd_complex.
Boundary reactions, cytoplasm, leaves the system: r_4173_rvs_complex; r_4174_fwd_complex; r_4174_rvs_complex; r_4175_1_fwd_complex; r_4175_1_rvs_complex; r_4175_2_fwd_complex; r_4175_2_rvs_complex; r_4175_3_fwd_complex; r_4175_3_rvs_complex; r_4175_4_fwd_complex; r_4175_4_rvs_complex; r_4175_5_fwd_complex; r_4175_5_rvs_complex; r_4175_6_fwd_complex; r_4175_6_rvs_complex; r_4176_1_fwd_complex; r_4176_1_rvs_complex; r_4176_2_fwd_complex; r_4176_2_rvs_complex; r_4176_3_fwd_complex; r_4176_3_rvs_complex; r_4176_4_fwd_complex; r_4176_4_rvs_complex; r_4176_5_fwd_complex; r_4176_5_rvs_complex; r_4176_6_fwd_complex; r_4176_6_rvs_complex; r_4177_1_fwd_complex; r_4177_1_rvs_complex; r_4177_2_fwd_complex; r_4177_2_rvs_complex; r_4177_3_fwd_complex; r_4177_3_rvs_complex; r_4177_4_fwd_complex; r_4177_4_rvs_complex; r_4177_5_fwd_complex; r_4177_5_rvs_complex; r_4177_6_fwd_complex; r_4177_6_rvs_complex; r_4178_1_fwd_complex; r_4178_1_rvs_complex; r_4178_2_fwd_complex; r_4178_2_rvs_complex; r_4178_3_fwd_complex; r_4178_3_rvs_complex; r_4178_4_fwd_complex; r_4178_4_rvs_complex; r_4178_5_fwd_complex; r_4178_5_rvs_complex; r_4178_6_fwd_complex; r_4178_6_rvs_complex; r_4179_1_fwd_complex; r_4179_1_rvs_complex; r_4179_2_fwd_complex; r_4179_2_rvs_complex; r_4179_3_fwd_complex; r_4179_3_rvs_complex; r_4179_4_fwd_complex; r_4179_4_rvs_complex; r_4179_5_fwd_complex; r_4179_5_rvs_complex; r_4179_6_fwd_complex; r_4179_6_rvs_complex; r_4180_1_fwd_complex; r_4180_1_rvs_complex; r_4180_2_fwd_complex; r_4180_2_rvs_complex; r_4180_3_fwd_complex; r_4180_3_rvs_complex; r_4180_4_fwd_complex; r_4180_4_rvs_complex; r_4180_5_fwd_complex; r_4180_5_rvs_complex; r_4180_6_fwd_complex; r_4180_6_rvs_complex; r_4181_fwd_complex; r_4181_rvs_complex; r_4183_1_fwd_complex; r_4183_1_rvs_complex; r_4183_2_fwd_complex; r_4183_2_rvs_complex; r_4184_fwd_complex; r_4184_rvs_complex; r_4185_complex; r_4186_fwd_complex; r_4186_rvs_complex; r_4187_complex; r_4188_complex; r_4189_fwd_complex; r_4189_rvs_complex; r_4190_fwd_complex; r_4190_rvs_complex; r_4191_1_fwd_complex; r_4191_1_rvs_complex; r_4191_2_fwd_complex; r_4191_2_rvs_complex; r_4192_fwd_complex; r_4192_rvs_complex; r_4193_1_fwd_complex; r_4193_1_rvs_complex; r_4193_2_fwd_complex; r_4193_2_rvs_complex; r_4193_3_fwd_complex; r_4193_3_rvs_complex; r_4194_fwd_complex; r_4194_rvs_complex; r_4195_1_fwd_complex; r_4195_1_rvs_complex; r_4195_2_fwd_complex; r_4195_2_rvs_complex; r_4196_1_fwd_complex; r_4196_1_rvs_complex; r_4196_2_fwd_complex; r_4196_2_rvs_complex; r_4197_1_fwd_complex; r_4197_1_rvs_complex; r_4197_2_fwd_complex; r_4197_2_rvs_complex; r_4197_3_fwd_complex; r_4197_3_rvs_complex; r_4198_fwd_complex; r_4198_rvs_complex; r_4199_fwd_complex; r_4199_rvs_complex; r_4200_1_fwd_complex; r_4200_1_rvs_complex; r_4200_2_fwd_complex; r_4200_2_rvs_complex; r_4201_fwd_complex; r_4201_rvs_complex; r_4202_fwd_complex; r_4202_rvs_complex; r_4203_fwd_complex; r_4203_rvs_complex; r_4204_fwd_complex; r_4204_rvs_complex; r_4205_complex; r_4206_fwd_complex; r_4206_rvs_complex; r_4207_fwd_complex; r_4207_rvs_complex; r_4208_fwd_complex; r_4208_rvs_complex; r_4209_fwd_complex; r_4209_rvs_complex; r_4210_1_fwd_complex; r_4210_1_rvs_complex; r_4210_2_fwd_complex; r_4210_2_rvs_complex; r_4211_1_fwd_complex.
Boundary reactions, cytoplasm, leaves the system: r_4211_1_rvs_complex; r_4211_2_fwd_complex; r_4211_2_rvs_complex; r_4212_1_fwd_complex; r_4212_1_rvs_complex; r_4212_2_fwd_complex; r_4212_2_rvs_complex; r_4214_fwd_complex; r_4214_rvs_complex; r_4215_fwd_complex; r_4215_rvs_complex; r_4216_fwd_complex; r_4216_rvs_complex; r_4217_fwd_complex; r_4217_rvs_complex; r_4218_fwd_complex; r_4218_rvs_complex; r_4219_fwd_complex; r_4219_rvs_complex; r_4220_fwd_complex; r_4220_rvs_complex; r_4221_fwd_complex; r_4221_rvs_complex; r_4222_complex; r_4223_fwd_complex; r_4223_rvs_complex; r_4224_1_complex; r_4224_2_complex; r_4224_3_complex; r_4225_1_fwd_complex; r_4225_1_rvs_complex; r_4225_2_fwd_complex; r_4225_2_rvs_complex; r_4226_fwd_complex; r_4226_rvs_complex; r_4227_fwd_complex; r_4227_rvs_complex; r_4228_fwd_complex; r_4228_rvs_complex; r_4229_fwd_complex; r_4229_rvs_complex; r_4230_fwd_complex; r_4230_rvs_complex; r_4231_fwd_complex; r_4231_rvs_complex; r_4232_complex; r_4233_fwd_complex; r_4233_rvs_complex; r_4234_fwd_complex; r_4234_rvs_complex; r_4235_complex; r_4236_1_fwd_complex; r_4236_1_rvs_complex; r_4236_2_fwd_complex; r_4236_2_rvs_complex; r_4236_3_fwd_complex; r_4236_3_rvs_complex; r_4236_4_fwd_complex; r_4236_4_rvs_complex; r_4237_complex; r_4238_complex; r_4239_fwd_complex; r_4239_rvs_complex; r_4240_fwd_complex; r_4240_rvs_complex; r_4241_fwd_complex; r_4241_rvs_complex; r_4242_fwd_complex; r_4242_rvs_complex; r_4243_fwd_complex; r_4243_rvs_complex; r_4244_fwd_complex; r_4244_rvs_complex; r_4245_complex; r_4246_complex; r_4247_complex; r_4248_fwd_complex; r_4248_rvs_complex; r_4249_fwd_complex; r_4249_rvs_complex; r_4250_fwd_complex; r_4250_rvs_complex; r_4251_fwd_complex; r_4251_rvs_complex; r_4252_fwd_complex; r_4252_rvs_complex; r_4253_fwd_complex; r_4253_rvs_complex; r_4254_complex; r_4255_complex; r_4256_complex; r_4258_complex; r_4260_fwd_complex; r_4260_rvs_complex; r_4261_fwd_complex; r_4261_rvs_complex; r_4262_fwd_complex; r_4262_rvs_complex; r_4263_fwd_complex; r_4263_rvs_complex; r_4264_fwd_complex; r_4264_rvs_complex; r_4265_complex; r_4266_complex; r_4267_complex; r_4268_complex; r_4269_fwd_complex; r_4269_rvs_complex; r_4270_fwd_complex; r_4270_rvs_complex; r_4271_1_fwd_complex; r_4271_1_rvs_complex; r_4271_2_fwd_complex; r_4271_2_rvs_complex; r_4272_1_fwd_complex; r_4272_1_rvs_complex; r_4272_2_fwd_complex; r_4272_2_rvs_complex; r_4273_fwd_complex; r_4273_rvs_complex; r_4274_1_fwd_complex; r_4274_1_rvs_complex; r_4274_2_fwd_complex; r_4274_2_rvs_complex; r_4275_1_fwd_complex; r_4275_1_rvs_complex; r_4275_2_fwd_complex; r_4275_2_rvs_complex; r_4275_3_fwd_complex; r_4275_3_rvs_complex; r_4275_4_fwd_complex; r_4275_4_rvs_complex; r_4275_5_fwd_complex; r_4275_5_rvs_complex; r_4275_6_fwd_complex; r_4275_6_rvs_complex; r_4275_7_fwd_complex; r_4275_7_rvs_complex; r_4276_fwd_complex; r_4276_rvs_complex; r_4277_1_fwd_complex; r_4277_1_rvs_complex; r_4277_2_fwd_complex; r_4277_2_rvs_complex; r_4278_complex; r_4279_fwd_complex; r_4279_rvs_complex; r_4280_fwd_complex; r_4280_rvs_complex; r_4281_fwd_complex.
Boundary reactions, cytoplasm, leaves the system: r_4281_rvs_complex; r_4282_complex; r_4283_complex; r_4284_complex; r_4285_complex; r_4286_complex; r_4287_complex; r_4288_fwd_complex; r_4288_rvs_complex; r_4291_fwd_complex; r_4291_rvs_complex; r_4292_fwd_complex; r_4292_rvs_complex; r_4293_complex; r_4294_complex; r_4295_fwd_complex; r_4295_rvs_complex; r_4296_fwd_complex; r_4296_rvs_complex; r_4297_fwd_complex; r_4297_rvs_complex; r_4298_fwd_complex; r_4298_rvs_complex; r_4299_fwd_complex; r_4299_rvs_complex; r_4300_fwd_complex; r_4300_rvs_complex; r_4301_fwd_complex; r_4301_rvs_complex; r_4302_fwd_complex; r_4302_rvs_complex; r_4303_fwd_complex; r_4303_rvs_complex; r_4304_fwd_complex; r_4304_rvs_complex; r_4305_fwd_complex; r_4305_rvs_complex; r_4306_fwd_complex; r_4306_rvs_complex; r_4307_fwd_complex; r_4307_rvs_complex; r_4308_complex; r_4309_complex; r_4310_fwd_complex; r_4310_rvs_complex; r_4311_fwd_complex; r_4311_rvs_complex; r_4312_fwd_complex; r_4312_rvs_complex; r_4313_fwd_complex; r_4313_rvs_complex; r_4314_fwd_complex; r_4314_rvs_complex; r_4315_fwd_complex; r_4315_rvs_complex; r_4316_fwd_complex; r_4316_rvs_complex; r_4317_fwd_complex; r_4317_rvs_complex; r_4318_fwd_complex; r_4318_rvs_complex; r_4319_fwd_complex; r_4319_rvs_complex; r_4320_fwd_complex; r_4320_rvs_complex; r_4321_fwd_complex; r_4321_rvs_complex; r_4322_fwd_complex; r_4322_rvs_complex; r_4323_fwd_complex; r_4323_rvs_complex; r_4324_fwd_complex; r_4324_rvs_complex; r_4325_1_complex; r_4325_2_complex; r_4326_1_fwd_complex; r_4326_1_rvs_complex; r_4326_2_fwd_complex; r_4326_2_rvs_complex; r_4326_3_fwd_complex; r_4326_3_rvs_complex; r_4327_1_fwd_complex; r_4327_1_rvs_complex; r_4327_2_fwd_complex; r_4327_2_rvs_complex; r_4328_fwd_complex; r_4328_rvs_complex; r_4329_fwd_complex; r_4329_rvs_complex; r_4330_fwd_complex; r_4330_rvs_complex; r_4331_1_fwd_complex; r_4331_1_rvs_complex; r_4331_2_fwd_complex; r_4331_2_rvs_complex; r_4332_fwd_complex; r_4332_rvs_complex; r_4333_1_fwd_complex; r_4333_1_rvs_complex; r_4333_2_fwd_complex; r_4333_2_rvs_complex; r_4334_complex; r_4335_complex; r_4336_fwd_complex; r_4336_rvs_complex; r_4337_fwd_complex; r_4337_rvs_complex; r_4338_fwd_complex; r_4338_rvs_complex; r_4339_fwd_complex; r_4339_rvs_complex; r_4340_fwd_complex; r_4340_rvs_complex; r_4361_1_fwd_complex; r_4361_1_rvs_complex; r_4361_2_fwd_complex; r_4361_2_rvs_complex; r_4387_1_fwd_complex; r_4387_1_rvs_complex; r_4387_2_fwd_complex; r_4387_2_rvs_complex; r_4395_10_fwd_complex; r_4395_10_rvs_complex; r_4395_11_fwd_complex; r_4395_11_rvs_complex; r_4395_12_fwd_complex; r_4395_12_rvs_complex; r_4395_13_fwd_complex; r_4395_13_rvs_complex; r_4395_14_fwd_complex; r_4395_14_rvs_complex; r_4395_15_fwd_complex; r_4395_15_rvs_complex; r_4395_1_fwd_complex; r_4395_1_rvs_complex; r_4395_2_fwd_complex; r_4395_2_rvs_complex; r_4395_3_fwd_complex; r_4395_3_rvs_complex; r_4395_4_fwd_complex; r_4395_4_rvs_complex; r_4395_5_fwd_complex; r_4395_5_rvs_complex; r_4395_6_fwd_complex; r_4395_6_rvs_complex; r_4395_7_fwd_complex; r_4395_7_rvs_complex; r_4395_8_fwd_complex; r_4395_8_rvs_complex; r_4395_9_fwd_complex.
Boundary reactions, cytoplasm, leaves the system: r_4395_9_rvs_complex; r_4398_1_fwd_complex; r_4398_1_rvs_complex; r_4398_2_fwd_complex; r_4398_2_rvs_complex; r_4402_1_fwd_complex; r_4402_1_rvs_complex; r_4402_2_fwd_complex; r_4402_2_rvs_complex; r_4403_1_complex; r_4403_2_complex; r_4404_1_fwd_complex; r_4404_1_rvs_complex; r_4404_2_fwd_complex; r_4404_2_rvs_complex; r_4408_1_fwd_complex; r_4408_1_rvs_complex; r_4408_2_fwd_complex; r_4408_2_rvs_complex; r_4424_1_fwd_complex; r_4424_1_rvs_complex; r_4424_2_fwd_complex; r_4424_2_rvs_complex; r_4429_1_fwd_complex; r_4429_1_rvs_complex; r_4429_2_fwd_complex; r_4429_2_rvs_complex; r_4435_1_complex; r_4435_2_complex; r_4437_1_fwd_complex; r_4437_1_rvs_complex; r_4437_2_fwd_complex; r_4437_2_rvs_complex; r_4448_1_fwd_complex; r_4448_1_rvs_complex; r_4448_2_fwd_complex; r_4448_2_rvs_complex; r_4457_fwd_complex; r_4457_rvs_complex; r_4468_1_fwd_complex; r_4468_1_rvs_complex; r_4468_2_fwd_complex; r_4468_2_rvs_complex; r_4469_fwd_complex; r_4469_rvs_complex; r_4471_1_fwd_complex; r_4471_1_rvs_complex; r_4471_2_fwd_complex; r_4471_2_rvs_complex; r_4473_1_fwd_complex; r_4473_1_rvs_complex; r_4473_2_fwd_complex; r_4473_2_rvs_complex; r_4484_1_fwd_complex; r_4484_1_rvs_complex; r_4484_2_fwd_complex; r_4484_2_rvs_complex; r_4484_3_fwd_complex; r_4484_3_rvs_complex; r_4493_fwd_complex; r_4493_rvs_complex; r_4587_fwd_complex; r_4587_rvs_complex; r_4588_fwd_complex; r_4588_rvs_complex; r_4589_fwd_complex; r_4589_rvs_complex; r_4590_fwd_complex; r_4590_rvs_complex; r_4591_1_fwd_complex; r_4591_1_rvs_complex; r_4591_2_fwd_complex; r_4591_2_rvs_complex; r_4592_1_fwd_complex; r_4592_1_rvs_complex; r_4592_2_fwd_complex; r_4592_2_rvs_complex; r_4669_1_complex; r_4669_2_complex; r_4672_complex; r_4673_complex; r_4674_complex; r_4675_complex; r_4676_complex; r_4677_complex; r_4678_complex; r_4679_complex; r_4680_fwd_complex; r_4680_rvs_complex; r_4681_complex; r_4682_fwd_complex; r_4682_rvs_complex; r_4683_fwd_complex; r_4683_rvs_complex; r_4684_fwd_complex; r_4684_rvs_complex; r_4685_fwd_complex; r_4685_rvs_complex; r_4686_complex; r_4688_complex; r_4689_complex; r_4690_complex; r_4691_complex; r_4695_1_complex; r_4695_2_complex; r_4698_complex; r_4699_complex; r_4701_complex; r_4702_complex; r_4704_complex; r_4705_complex; r_4706_complex; r_4707_complex; r_4708_complex; r_4709_1_complex; r_4709_2_complex; r_4710_1_complex; r_4710_2_complex; r_4712_complex; sec_RAC_complex; sec_Sgt2_Get4_Get5_complex; sec_Get3_complex; sec_Dsk2p_Rad23p_Png1p_Uba1p_complex; sec_Dsk2p_Rad23p_Uba1p_complex; sec_Apl6p_Aps3p_Apm3p_Apl5p_Vam3p_Clc1p_Chc1p_Arf1p_Swa2p_Vps1p_complex; sec_Gga1p_Gga2p_Arf1p_Apl4p_Apl2p_Apm1p_Aps1p_Chc1p_Clc1p_Pep12p_Vps45p_Vps5p_Swa2p_complex; sec_Vps4p_Vps27p_Apl6p_Aps3p_Apm3p_Apl5p_Vam3p_complex; sec_Arf1p_Sec3p_Sec5p_Sec6p_Sec8p_Sec10p_Sec15p_Exo70p_Exo84p_Sec4p_Chc1p_Clc1p_complex; sec_Arf1p_Pep12p_Swa2p_Chc1p_Clc1p_Apl4p_Apl2p_Apm1p_Aps1p_complex; sec_Vps1p_Chc1p_Clc1p_complex; Mach_Ribosome_complex; Mach_Ribosome_Assembly_Factors_complex; Mach_proteasome_complex; dummyER_folding; dummyER_sp; dummy.
Boundary reactions, cytoplasm, closed by default: lipid backbone; lipid chain; YAL012W_misfolding; YAL035W_misfolding; YAL038W_misfolding; YAL054C_misfolding; YAL060W_misfolding; YAL061W_misfolding; YBL015W_misfolding; YBL068W_misfolding; YBL076C_misfolding; YBR001C_misfolding; YBR006W_misfolding; YBR011C_misfolding; YBR018C_misfolding; YBR019C_misfolding; YBR020W_misfolding; YBR022W_misfolding; YBR115C_misfolding; YBR121C_misfolding; YBR126C_misfolding; YBR149W_misfolding; YBR153W_misfolding; YBR166C_misfolding; YBR196C_misfolding; YBR205W_misfolding; YBR208C_misfolding; YBR213W_misfolding; YBR218C_misfolding; YBR222C_misfolding; YBR248C_misfolding; YBR256C_misfolding; YBR281C_misfolding; YCL018W_misfolding; YCL030C_misfolding; YCL040W_misfolding; YCR005C_misfolding; YCR012W_misfolding; YCR036W_misfolding; YCR105W_misfolding; YCR107W_misfolding; YDL022W_misfolding; YDL040C_misfolding; YDL045C_misfolding; YDL055C_misfolding; YDL090C_misfolding; YDL100C_misfolding; YDL103C_misfolding; YDL141W_misfolding; YDL166C_misfolding; YDL168W_misfolding; YDL182W_misfolding; YDL185W_misfolding; YDL219W_misfolding; YDL238C_misfolding; YDL243C_misfolding; YDL246C_misfolding; YDR001C_misfolding; YDR007W_misfolding; YDR017C_misfolding; YDR020C_misfolding; YDR023W_misfolding; YDR037W_misfolding; YDR047W_misfolding; YDR050C_misfolding; YDR051C_misfolding; YDR071C_misfolding; YDR072C_misfolding; YDR074W_misfolding; YDR111C_misfolding; YDR127W_misfolding; YDR147W_misfolding; YDR158W_misfolding; YDR226W_misfolding; YDR242W_misfolding; YDR248C_misfolding; YDR272W_misfolding; YDR287W_misfolding; YDR300C_misfolding; YDR305C_misfolding; YDR321W_misfolding; YDR341C_misfolding; YDR368W_misfolding; YDR380W_misfolding; YDR399W_misfolding; YDR400W_misfolding; YDR402C_misfolding; YDR403W_misfolding; YDR410C_misfolding; YDR428C_misfolding; YDR441C_misfolding; YDR502C_misfolding; YDR516C_misfolding; YDR531W_misfolding; YDR533C_misfolding; YDR539W_misfolding; YEL021W_misfolding; YEL029C_misfolding; YEL038W_misfolding; YEL041W_misfolding; YEL046C_misfolding; YEL047C_misfolding; YEL066W_misfolding; YEL070W_misfolding; YEL071W_misfolding; YER003C_misfolding; YER010C_misfolding; YER015W_misfolding; YER023W_misfolding; YER024W_misfolding; YER043C_misfolding; YER052C_misfolding; YER055C_misfolding; YER062C_misfolding; YER065C_misfolding; YER081W_misfolding; YER090W_misfolding; YER099C_misfolding; YER175C_misfolding; YFL022C_misfolding; YFL045C_misfolding; YFL053W_misfolding; YFL058W_misfolding; YFL059W_misfolding; YFL060C_misfolding; YFL061W_misfolding; YFR015C_misfolding; YFR025C_misfolding; YFR030W_misfolding; YFR044C_misfolding; YFR047C_misfolding; YFR053C_misfolding; YFR055W_misfolding; YGL009C_misfolding; YGL017W_misfolding; YGL037C_misfolding; YGL062W_misfolding; YGL067W_misfolding; YGL148W_misfolding; YGL154C_misfolding; YGL169W_misfolding; YGL184C_misfolding; YGL196W_misfolding; YGL202W_misfolding; YGL224C_misfolding; YGL234W_misfolding; YGL245W_misfolding; YGL248W_misfolding; YGR007W_misfolding; YGR019W_misfolding.
Boundary reactions, cytoplasm, closed by default: YGR061C_misfolding; YGR087C_misfolding; YGR088W_misfolding; YGR094W_misfolding; YGR124W_misfolding; YGR147C_misfolding; YGR155W_misfolding; YGR177C_misfolding; YGR185C_misfolding; YGR192C_misfolding; YGR194C_misfolding; YGR202C_misfolding; YGR204W_misfolding; YGR234W_misfolding; YGR240C_misfolding; YGR248W_misfolding; YGR254W_misfolding; YGR256W_misfolding; YGR264C_misfolding; YGR277C_misfolding; YHL011C_misfolding; YHL012W_misfolding; YHL032C_misfolding; YHR013C_misfolding; YHR018C_misfolding; YHR019C_misfolding; YHR020W_misfolding; YHR025W_misfolding; YHR026W_misfolding; YHR044C_misfolding; YHR046C_misfolding; YHR063C_misfolding; YHR068W_misfolding; YHR104W_misfolding; YHR109W_misfolding; YHR116W_misfolding; YHR128W_misfolding; YHR137W_misfolding; YHR144C_misfolding; YHR163W_misfolding; YHR174W_misfolding; YHR183W_misfolding; YHR201C_misfolding; YHR216W_misfolding; YIL002C_misfolding; YIL020C_misfolding; YIL053W_misfolding; YIL074C_misfolding; YIL078W_misfolding; YIL083C_misfolding; YIL107C_misfolding; YIL116W_misfolding; YIL145C_misfolding; YIL172C_misfolding; YIR027C_misfolding; YIR029W_misfolding; YIR031C_misfolding; YIR032C_misfolding; YIR034C_misfolding; YIR036C_misfolding; YJL005W_misfolding; YJL052W_misfolding; YJL060W_misfolding; YJL068C_misfolding; YJL088W_misfolding; YJL101C_misfolding; YJL121C_misfolding; YJL126W_misfolding; YJL130C_misfolding; YJL153C_misfolding; YJL155C_misfolding; YJL167W_misfolding; YJL216C_misfolding; YJL221C_misfolding; YJR009C_misfolding; YJR010W_misfolding; YJR024C_misfolding; YJR025C_misfolding; YJR049C_misfolding; YJR069C_misfolding; YJR078W_misfolding; YJR103W_misfolding; YJR109C_misfolding; YJR110W_misfolding; YJR130C_misfolding; YJR133W_misfolding; YJR137C_misfolding; YJR148W_misfolding; YJR149W_misfolding; YJR155W_misfolding; YJR159W_misfolding; YKL001C_misfolding; YKL019W_misfolding; YKL024C_misfolding; YKL035W_misfolding; YKL060C_misfolding; YKL067W_misfolding; YKL069W_misfolding; YKL088W_misfolding; YKL104C_misfolding; YKL127W_misfolding; YKL140W_misfolding; YKL152C_misfolding; YKL181W_misfolding; YKL182W_misfolding; YKL184W_misfolding; YKL211C_misfolding; YKL215C_misfolding; YKL216W_misfolding; YKL218C_misfolding; YKR067W_misfolding; YKR069W_misfolding; YKR076W_misfolding; YKR080W_misfolding; YKR089C_misfolding; YKR097W_misfolding; YLL018C_misfolding; YLL018C_A_misfolding; YLL057C_misfolding; YLL058W_misfolding; YLL062C_misfolding; YLR011W_misfolding; YLR017W_misfolding; YLR027C_misfolding; YLR028C_misfolding; YLR044C_misfolding; YLR058C_misfolding; YLR060W_misfolding; YLR070C_misfolding; YLR099C_misfolding; YLR133W_misfolding; YLR134W_misfolding; YLR143W_misfolding; YLR146C_misfolding; YLR153C_misfolding; YLR172C_misfolding; YLR174W_misfolding; YLR180W_misfolding; YLR189C_misfolding; YLR209C_misfolding; YLR231C_misfolding; YLR285W_misfolding; YLR303W_misfolding; YLR304C_misfolding; YLR345W_misfolding; YLR351C_misfolding; YLR359W_misfolding; YLR377C_misfolding; YLR410W_misfolding; YLR432W_misfolding.
Boundary reactions, cytoplasm, closed by default: YLR438W_misfolding; YLR446W_misfolding; YML022W_misfolding; YML035C_misfolding; YML056C_misfolding; YML070W_misfolding; YML100W_misfolding; YMR009W_misfolding; YMR020W_misfolding; YMR041C_misfolding; YMR084W_misfolding; YMR105C_misfolding; YMR113W_misfolding; YMR120C_misfolding; YMR165C_misfolding; YMR169C_misfolding; YMR170C_misfolding; YMR205C_misfolding; YMR208W_misfolding; YMR210W_misfolding; YMR217W_misfolding; YMR220W_misfolding; YMR246W_misfolding; YMR250W_misfolding; YMR251W_misfolding; YMR261C_misfolding; YMR271C_misfolding; YMR278W_misfolding; YMR289W_misfolding; YMR300C_misfolding; YMR303C_misfolding; YMR318C_misfolding; YMR322C_misfolding; YMR323W_misfolding; YNL009W_misfolding; YNL036W_misfolding; YNL045W_misfolding; YNL092W_misfolding; YNL104C_misfolding; YNL106C_misfolding; YNL117W_misfolding; YNL141W_misfolding; YNL191W_misfolding; YNL220W_misfolding; YNL229C_misfolding; YNL241C_misfolding; YNL247W_misfolding; YNL274C_misfolding; YNL277W_misfolding; YNL316C_misfolding; YNL331C_misfolding; YNL333W_misfolding; YNL334C_misfolding; YNL335W_misfolding; YNR012W_misfolding; YNR027W_misfolding; YNR033W_misfolding; YNR043W_misfolding; YNR050C_misfolding; YNR057C_misfolding; YNR058W_misfolding; YNR073C_misfolding; YOL049W_misfolding; YOL055C_misfolding; YOL058W_misfolding; YOL059W_misfolding; YOL061W_misfolding; YOL064C_misfolding; YOL066C_misfolding; YOL086C_misfolding; YOL097C_misfolding; YOL126C_misfolding; YOL136C_misfolding; YOL151W_misfolding; YOL157C_misfolding; YOL165C_misfolding; YOR025W_misfolding; YOR054C_misfolding; YOR109W_misfolding; YOR120W_misfolding; YOR126C_misfolding; YOR128C_misfolding; YOR143C_misfolding; YOR155C_misfolding; YOR163W_misfolding; YOR168W_misfolding; YOR180C_misfolding; YOR184W_misfolding; YOR202W_misfolding; YOR209C_misfolding; YOR236W_misfolding; YOR251C_misfolding; YOR278W_misfolding; YOR283W_misfolding; YOR303W_misfolding; YOR317W_misfolding; YOR335C_misfolding; YOR347C_misfolding; YOR360C_misfolding; YOR388C_misfolding; YOR391C_misfolding; YOR393W_misfolding; YPL023C_misfolding; YPL028W_misfolding; YPL061W_misfolding; YPL069C_misfolding; YPL088W_misfolding; YPL110C_misfolding; YPL117C_misfolding; YPL160W_misfolding; YPL214C_misfolding; YPL231W_misfolding; YPL258C_misfolding; YPL262W_misfolding; YPL273W_misfolding; YPL280W_misfolding; YPL281C_misfolding; YPR002W_misfolding; YPR033C_misfolding; YPR035W_misfolding; YPR074C_misfolding; YPR081C_misfolding; YPR118W_misfolding; YPR127W_misfolding; YPR128C_misfolding; YPR145W_misfolding; YPR160W_misfolding; YPR167C_misfolding; YPR184W_misfolding; YAL005C_misfolding; YBR102C_misfolding; YBR288C_misfolding; YDL058W_misfolding; YDL099W_misfolding; YDL195W_misfolding; YDL229W_misfolding; YDR166C_misfolding; YDR320C_misfolding; YEL022W_misfolding; YEL037C_misfolding; YER008C_misfolding; YFL005W_misfolding; YGL095C_misfolding; YGL206C_misfolding; YGL233W_misfolding; YGR167W_misfolding; YGR261C_misfolding; YGR285C_misfolding; YHR064C_misfolding; YIL068C_misfolding.